A KEGG organism pathway
Organism: Campylobacter jejuni 4031 (Prokaryotes > Bacteria > Campylobacterota > Campylobacter)
Projected from a reference pathway through KEGG orthologs, so not all of it need apply to this organism.
Only part of this genome's gene assignments is listed here.

[Genes]
* Isocitrate (BN867_05410): Monomeric isocitrate dehydrogenase [NADP] [K00031; EC 1.1.1.42]
* BN867_13690: Catalase [K03781; EC 1.11.1.6]
* BN867_01600: Superoxide dismutase [Fe] [K04564; EC 1.15.1.1]

The pathway described above: Peroxisome - Campylobacter jejuni 4031
KEGG pathway cjx04146
Class: Cellular Processes > Transport and catabolism
